Lysine biosynthesis in Yarrowia lipolytica
Subsystem of v4.1.2 (Halion1/dFBA-Y.lipo), a genome-scale metabolic model of Yarrowia lipolytica. It holds 16 reactions and 13 genes.

- ATP + L-aspartate -> 4-phospho-L-aspartate + ADP in the cytoplasm. aspartate kinase (EC 2.7.2.4), encoded by YALI0D11704g. PMID 9315655. Reaction included due to orthology and bidirectional BLAST with S. cerevisiae gene, added by getModelFromHomology
- 4-phospho-L-aspartate + H+ + NADPH -> L-aspartate 4-semialdehyde + NADP(+) + phosphate in the cytoplasm. aspartate-semialdehyde dehydrogenase (EC 1.2.1.11), encoded by YALI0D13596g. PMID 2570346. Reaction included due to orthology and bidirectional BLAST with S. cerevisiae gene, added by getModelFromHomology
- H+ + L-aspartate 4-semialdehyde + NADH -> L-homoserine + NAD in the cytoplasm. homoserine dehydrogenase (NADH) (EC 1.1.1.3), encoded by YALI0D01089g. PMID 8500624, 11341914. Reaction included due to orthology and bidirectional BLAST with S. cerevisiae gene, added by getModelFromHomology
- H+ + L-aspartate 4-semialdehyde + NADPH -> L-homoserine + NADP(+) in the cytoplasm. homoserine dehydrogenase (NADP) (EC 1.1.1.3), encoded by YALI0D01089g. PMID 8500624. Reaction included due to orthology and bidirectional BLAST with S. cerevisiae gene, added by getModelFromHomology
- 2-oxoglutarate + acetyl-CoA + H2O -> CoA + H+ + homocitrate in the nucleus. homocitrate synthase (EC 2.3.3.14), encoded by YALI0F31075g. Reaction included due to orthology and bidirectional BLAST with S. cerevisiae gene, added by getModelFromHomology
- 2-oxoglutarate + acetyl-CoA + H2O -> CoA + H+ + homocitrate in the mitochondrion. homocitrate synthase (EC 2.3.3.14), encoded by YALI0F31075g. Reaction included due to orthology and bidirectional BLAST with S. cerevisiae gene, added by getModelFromHomology
- homocitrate <-> but-1-ene-1,2,4-tricarboxylic acid + H2O in the mitochondrion. 2-methylcitrate dehydratase (EC 4.2.1.36), encoded by YALI0E02728g. PMID 5908136. Reaction included due to orthology and bidirectional BLAST with S. cerevisiae gene, added by getModelFromHomology
- but-1-ene-1,2,4-tricarboxylic acid + H2O <-> homoisocitrate in the mitochondrion. homoacontinate hydratase (EC 4.2.1.36), encoded by YALI0E02728g. PMID 2507177. Reaction included due to orthology and bidirectional BLAST with S. cerevisiae gene, added by getModelFromHomology
- homoisocitrate + NAD -> 2-oxoadipic acid + CO2 + H+ + NADH in the mitochondrion. homoisocitrate dehydrogenase (EC 1.1.1.87), encoded by YALI0D10593g. PMID 10714900. Reaction included due to orthology and bidirectional BLAST with S. cerevisiae gene, added by getModelFromHomology
- 2-oxoadipic acid + L-glutamate <-> 2-oxoglutarate + L-2-aminoadipate in the cytoplasm. 2-aminoadipate transaminase (EC 2.6.1.39, 2.6.1.57, 2.6.1.7), encoded by YALI0E08360g or YALI0E20977g or YALI0E28787g. PMID 10714900, 19342587. Reaction included due to orthology and bidirectional BLAST with S. cerevisiae gene, added by getModelFromHomology
- 2-oxoglutarate + L-phenylalanine <-> keto-phenylpyruvate + L-glutamate in the cytoplasm. phenylalanine transaminase (EC 2.6.1.39, 2.6.1.57), encoded by YALI0E20977g. PMID 9491082, 9491083. Reaction included due to orthology and bidirectional BLAST with S. cerevisiae gene, added by getModelFromHomology
- H+ + L-allysine + L-glutamate + NADPH -> H2O + L-saccharopine + NADP(+) in the cytoplasm. saccharopine dehydrogenase (NADP, L-glutamate forming) (EC 1.5.1.10), encoded by YALI0D22891g. PMID 3123231. Reaction included due to orthology and bidirectional BLAST with S. cerevisiae gene, added by getModelFromHomology
- H2O + L-saccharopine + NAD -> 2-oxoglutarate + H+ + L-lysine + NADH in the cytoplasm. saccharopine dehydrogenase (NAD, L-lysine forming) (EC 1.5.1.7), encoded by YALI0B15444g. PMID 3928261. Reaction included due to orthology and bidirectional BLAST with S. cerevisiae gene, added by getModelFromHomology
- 2-oxoglutarate + L-tryptophan -> indole-3-pyruvate + L-glutamate in the cytoplasm. tryptophan transaminase (EC 2.6.1.39, 2.6.1.57), encoded by YALI0E20977g. PMID 9491082, 9491083. Reaction included due to orthology and bidirectional BLAST with S. cerevisiae gene, added by getModelFromHomology
- 3-(4-hydroxyphenyl)pyruvate + L-glutamate <-> 2-oxoglutarate + L-tyrosine in the cytoplasm. tyrosine transaminase (EC 2.6.1.39, 2.6.1.57), encoded by YALI0E20977g. PMID 9491082, 9491083. Reaction included due to orthology and bidirectional BLAST with S. cerevisiae gene, added by getModelFromHomology
- ATP + H+ + L-2-aminoadipate + NADPH -> AMP + diphosphate + L-allysine + NADP(+) in the cytoplasm. L-aminoadipate-semialdehyde dehydrogenase (NADPH) (EC 1.2.1.31, 1.2.1.95, 2.7.8.7), encoded by YALI0E06457g and YALI0E09306g. PMID 3928261. Reaction included due to orthology with S. cerevisiae gene, added by getModelFromHomology